Chloroalkane and chloroalkene degradation in Chlorobium tepidum (strain ATCC 49652 / DSM 12025 / TLS)
Subsystem of Path2Models BMID000000141427, a genome-scale metabolic model of Chlorobium tepidum (strain ATCC 49652 / DSM 12025 / TLS). It holds 7 reactions and 6 genes.
The model assigns no subsystems; reactions are grouped by the KEGG pathway of their KEGG reaction, so a group may be only a fragment of its pathway. Arrows are two-way because the pipeline did not curate directions.

1. reduced ferredoxin:acetylene oxidoreductase (ATP-hydrolysing) (MNXR10316_i), EC 1.18.6.1
   2 H(+) + reduced ferredoxin + H2O + ATP + acetylene <-> oxidized ferredoxin + ADP + phosphate + ethene  (intracellular)
   Genes: CT1533 or CT1536 or CT1537

2. R05351 (MNXR16035_i), EC 1.1.1.-
   H(+) + NADH(2-) + acetyl-CoA(4-) <-> CoA + oxirane + NAD(+)  (intracellular)
   Genes: CT0951

3. trans-3-Chloro-2-propene-1-ol:NAD+ oxidoreductase (MNXR15972_i), EC 1.1.1.1
   H(+) + NADH(2-) + trans-3-Chloroallyl aldehyde <-> 3-chloroprop-2-en-1-ol + NAD(+)  (intracellular)
   Genes: CT1275

4. cis-3-chloro-2-propene-1-ol:NAD+ oxidoreductase (MNXR15973_i), EC 1.1.1.1
   H(+) + NADH(2-) + cis-3-Chloroallyl aldehyde <-> cis-3-chloroprop-2-en-1-ol + NAD(+)  (intracellular)
   Genes: CT1275

5. Chloroacetaldehyde:NAD+ oxidoreductase (MNXR16009_i), EC 1.2.1.-, 1.2.1.3
   2 H(+) + NADH(2-) + chloroacetate <-> chloroacetaldehyde + H2O + NAD(+)  (intracellular)
   Genes: CT1886

6. R05237 (MNXR15975_i), EC 1.2.1.3
   H2O + trans-3-Chloroallyl aldehyde <-> 2 H(+) + 3-chloroacrylate  (intracellular)
   Genes: CT1886

7. R05238 (MNXR59811_i), EC 1.2.1.3
   H2O + cis-3-Chloroallyl aldehyde <-> 2 H(+) + cis-3-Chloroacrylic acid  (intracellular)
   Genes: CT1886

Genes: CT1533, CT1536, CT1537, CT0951, CT1275, CT1886